Carbon fixation in photosynthetic organisms - Clostridium sp. MF28
KEGG pathway clom00710
Organism: Clostridium sp. MF28 (Prokaryotes > Bacteria > Clostridia > Clostridium)
The steps and any description are KEGG's general ones. This genome's genes are matched to them by orthology.
Only part of this genome's gene assignments is listed here.
Class: Metabolism > Energy metabolism

[Reactions]
D-Glyceraldehyde 3-phosphate <=> Glycerone phosphate (R01015, EC 5.3.1.1). Catalysed by triosephosphate isomerase (TIM): AXY43_17790.
D-Glyceraldehyde 3-phosphate + Glycerone phosphate => D-Fructose 1,6-bisphosphate. D-Fructose 1,6-bisphosphate <=> Glycerone phosphate + D-Glyceraldehyde 3-phosphate (R01068, EC 4.1.2.13). Catalysed by fructose-bisphosphate aldolase, class II: AXY43_24150.
D-Fructose 6-phosphate + D-Glyceraldehyde 3-phosphate <=> D-Erythrose 4-phosphate + D-Xylulose 5-phosphate (R01067, EC 2.2.1.1). Catalysed by transketolase: AXY43_11260.
D-Erythrose 4-phosphate + Glycerone phosphate => Sedoheptulose 1,7-bisphosphate. Sedoheptulose 1,7-bisphosphate <=> Glycerone phosphate + D-Erythrose 4-phosphate (R01829, EC 4.1.2.13). Catalysed by fructose-bisphosphate aldolase, class II: AXY43_24150.
Sedoheptulose 7-phosphate + D-Glyceraldehyde 3-phosphate <=> D-Ribose 5-phosphate + D-Xylulose 5-phosphate (R01641, EC 2.2.1.1). Catalysed by transketolase: AXY43_11260.
D-Ribose 5-phosphate <=> D-Ribulose 5-phosphate (R01056, EC 5.3.1.6). Catalysed by ribose 5-phosphate isomerase B: AXY43_15430.
